De Novo Triacylglycerol Biosynthesis TG(14:0/16:0/15:0) (SMP0151070)

Organism: Bos taurus
Category: Metabolite Pathway / Metabolic
Propagated by homology from SMP0016249

Summary
A triglyceride (TG, triacylglycerol, TAG, or triacylglyceride) is an ester derived from glycerol and three fatty acids. Triglycerides are the main constituents of body fat in humans and other animals, as well as vegetable fat. They are also present in the blood to enable the bidirectional transference of adipose fat and blood glucose from the liver, and are a major component of human skin oils. (Wikipedia) De novo biosynthesis of triglycerides is also known as the phosphatidic acid pathway, and it is mainly associated with the liver and adipose tissue. All membrane-localized enzymes are coloured dark green in the image. First, dihydroxyacetone phosphate (or glycerone phosphate) from glycolysis is used by the cytosolic enzyme glycerol-3-phosphate dehydrogenase [NAD(+)] to synthesize sn-glycerol 3-phosphate. Second, the mitochondrial outer membrane enzyme glycerol-3-phosphate acyltransferase esterifies an acyl-group to the sn-1 position of sn-glycerol 3-phosphate to form 1-acyl-sn-glycerol 3-phosphate (lysophosphatidic acid or LPA). The next three steps are localized to the endoplasmic reticulum membrane. The enzyme 1-acyl-sn-glycerol-3-phosphate acyltransferase converts LPA into phosphatidic acid (1,2-diacyl-sn-glycerol 3-phosphate) by esterifying an acyl-group to the sn-2 position of the glycerol backbone. Next, magnesium-dependent phosphatidate phosphatase catalyzes the conversion of phosphatidic acid into diacylglycerol. Last, the enzyme diacylglycerol O-acyltransferase synthesizes triacylglycerol from diacylglycerol and a fatty acyl-CoA.

Proteins
Glycerol-3-phosphate dehydrogenase [NAD(+)], cytoplasmic (GPD1, Q5EA88)

Metabolites
Coenzyme A; DG(14:0/16:0/0:0); Dihydroxyacetone phosphate; Glycerol 3-phosphate; Hydrogen Ion; LysoPA(14:0/0:0); NAD; NADH; PA(14:0/16:0); Pentadecanoyl-CoA; Phosphate; Tetradecanoyl-CoA ; TG(14:0/16:0/15:0); Water

Reactions among these elements
1. PA(14:0/16:0) + Water => DG(14:0/16:0/0:0) + Phosphate; catalyst: Phosphatidate phosphatase
2. DG(14:0/16:0/0:0) + Pentadecanoyl-CoA => TG(14:0/16:0/15:0) + Coenzyme A; catalyst: Diacylglycerol O-acyltransferase
3. Dihydroxyacetone phosphate + NADH => Glycerol 3-phosphate + NAD; catalyst: Glycerol-3-phosphate dehydrogenase [NAD(+)], cytoplasmic (GPD1)
4. Tetradecanoyl-CoA  + Glycerol 3-phosphate => Coenzyme A + LysoPA(14:0/0:0); catalyst: Glycerol-3-phosphate acyltransferase (GNPAT), glycerol-3-phosphate acyltransferase

References
PMID 16305752, PMID 16276094, PMID 11860120, PMID 19393038, PMID 11827942, PMID 12077321